Reactions with no subsystem in Mycoplasma hyopneumoniae J
Subsystem of EMBL GEMs Mycoplasma hyopneumoniae J, a genome-scale metabolic model of Mycoplasma hyopneumoniae J. It holds 5 reactions and 2 genes.

1. Hydroxymethylglutaryl CoA synthase (ir) (HMGCOASi), EC 2.3.3.10
   Acetoacetyl-CoA + Acetyl-CoA + H2O → CoA + H+ + Hydroxymethylglutaryl CoA  (cytosol)

2. Hydroxymethylglutaryl CoA reductase (ir) (HMGCOARi), EC 1.1.1.34
   2 H+ + 2 NADPH + Hydroxymethylglutaryl CoA → CoA + 2 NADP+ + R Mevalonate  (cytosol)

3. Methylmalonate semialdehyde dehydrogenase (MMSAD1_1)
   CoA + NAD+ + 2R 2 Methyl 3 oxopropanoate → CO2 + NADH + Propanoyl-CoA  (cytosol)
   Genes: MHJ_RS01195 [WP_011284002_1]

4. Phosphoglycerate mutase (PGM_1), EC 5.4.2.12
   3-Phospho-D-glycerate ⇌ D-Glycerate 2-phosphate  (cytosol)
   Genes: gpmI [WP_011284327_1]

5. Biomass reaction (Growth)
   0.000215957 10-Formyltetrahydrofolate + 0.497466 L-Alanine + 0.000215957 S-Adenosyl-L-methionine + 0.286451 L-Arginine + 0.233442 L-Asparagine + 0.233442 L-Aspartate + 52.4155 ATP + 0.00504062 Calcium + 0.00504062 Chloride + 0.000557809 CoA + 9.68419e-05 Co2+ + 0.129292 CTP + 0.000686609 Cu2+ + 0.0886878 L-Cysteine + 0.0253397 DATP + 0.0261638 DCTP + 0.0261638 DGTP + 0.0253397 DTTP + 0.000215957 FAD + 0.00650293 Fe2+ + 0.00756142 Fe3+ + 0.254849 L-Glutamine + 0.254849 L-Glutamate + 0.59329 Glycine + 0.208303 GTP + 47.0666 H2O + 0.0917461 L-Histidine + 0.281354 L-Isoleucine + 0.189029 Potassium + 0.436303 L-Leucine + 0.332324 L-Lysine + 0.148832 L-Methionine + 0.00840103 Magnesium + 0.000215957 5,10-Methylenetetrahydrofolate + 0.000669178 Mn2+ + 9.68419e-05 Menaquinol 8 + 0.00177318 NAD+ + 0.000432883 NADP+ + 0.179414 L-Phenylalanine + 0.214074 L-Proline + 0.000215957 Pyridoxal 5'-phosphate + 0.000215957 Riboflavin + 0.208977 L-Serine + 0.004201 Sulfate + 0.000215957 5,6,7,8-Tetrahydrofolate + 0.000215957 Thiamine diphosphate + 0.245675 L-Threonine + 0.0550478 L-Tryptophan + 0.133541 L-Tyrosine + 0.0968419 Undecaprenyl-diphospho-N-acetylmuramoyl-(N-acetylglucosamine)-L-ala-D-glu-meso-2,6-diaminopimeloyl-D-ala-D-ala + 0.139553 UTP + 0.409798 L-Valine + 0.000330231 Zinc → 52.2462 ADP + 52.2462 H+ + 52.242 Phosphate + 0.749462 Diphosphate  (cytosol)

Genes: MHJ_RS01195, gpmI